One subsystem of Generated from BioCyc Pathway/Genome Database (SystemsBioinformatics/pub-data), a genome-scale metabolic model of an organism or community that the file does not name: 7 reactions and 1 gene.

1. RXN-12626-CPD-13227/WATER//CHITOBIOSE/CPD-12541.38., EC 3.2.1.52
   N,N',N''-triacetylchitotriose + H2O → N,N'-diacetylchitobiose + N-acetyl-alpha-D-glucosamine  (CCO-CYTOSOL)
   Genes: BP2080
   Note: BIOCYC: RXN-12626

2. RXN-12625-CHITOBIOSE/WATER//CPD-12541.28., EC 3.2.1.52
   N,N'-diacetylchitobiose + H2O → 2 N-acetyl-alpha-D-glucosamine  (CCO-CYTOSOL)
   Genes: BP2080
   Note: BIOCYC: RXN-12625

3. RXN-12625-CHITOBIOSE/WATER//N-ACETYL-D-GLUCOSAMINE.41., EC 3.2.1.52
   N,N'-diacetylchitobiose + H2O → 2 N-acetyl-beta-D-glucosamine  (CCO-CYTOSOL)
   Genes: BP2080
   Note: BIOCYC: RXN-12625

4. Hexosaminidase, EC 3.2.1.52
   N,N'-diacetylchitobiose + H2O → 2 N-acetyl-D-glucosamine  (CCO-CYTOSOL)
   Genes: BP2080
   Note: BIOCYC: RXN-12625

5. RXN-12626-CPD-13227/WATER//CHITOBIOSE/N-ACETYL-D-GLUCOSAMINE.51., EC 3.2.1.52
   N,N',N''-triacetylchitotriose + H2O → N-acetyl-beta-D-glucosamine + N,N'-diacetylchitobiose  (CCO-CYTOSOL)
   Genes: BP2080
   Note: BIOCYC: RXN-12626

6. chitotriose beta-N-acetylglucosaminidase, EC 3.2.1.52
   N,N',N''-triacetylchitotriose + H2O → N-acetyl-D-glucosamine + N,N'-diacetylchitobiose  (CCO-CYTOSOL)
   Genes: BP2080
   Note: BIOCYC: RXN-12626

7. TRANS-RXN-323-CPD-13227//CPD-13227.21.
   N,N',N''-triacetylchitotriose [CCO-OUT] → N,N',N''-triacetylchitotriose [CCO-IN]
   Note: BIOCYC: TRANS-RXN-323

Subsystem: chitin degradation II (Vibrio)